Vitamin B2 metabolism in Escherichia coli 2866750
Subsystem of AGORA2 Escherichia coli 2866750, a genome-scale metabolic model of Escherichia coli 2866750, version 2.01. It holds 16 reactions and 20 genes.

- D-ribulose 5-phosphate(2-) → 3,4-dihydroxy-2-butanone 4-phosphate + Formate + H+ in the cytosol. 3,4-Dihydroxy-2-butanone-4-phosphate synthase (EC 4.1.99.12), encoded by 1116030.3.3464_6.peg.
- 4-(1-D-Ribitylamino)-5-aminouracil + 3,4-dihydroxy-2-butanone 4-phosphate → 6,7-Dimethyl-8-(1-D-ribityl)lumazine + 2 H2O + phosphate in the cytosol. riboflavin synthase (EC 2.5.1.9), encoded by 1116030.3.430_8.peg.
- 2 6,7-Dimethyl-8-(1-D-ribityl)lumazine → 4-(1-D-Ribitylamino)-5-aminouracil + Riboflavin in the cytosol. riboflavin synthase (EC 2.5.1.9), encoded by 1116030.3.1701_10.peg.
- CTP + Riboflavin ⇌ CDP + FMN + H+ in the cytosol. CTP:riboflavin 5-phosphotransferase, encoded by WP_001297158.1.
- FMN + H2O → phosphate + Riboflavin in the cytosol. Acid Phosphatase (FMN) (EC 3.1.3.2), encoded by WP_000114234.1.
- ATP + Riboflavin → ADP + FMN + H+ in the cytosol. Riboflavin Kinase (EC 2.7.1.26), encoded by 1116030.3.17_19_17.peg.
- ATP + FMN + H+ → FAD + Diphosphate in the cytosol. FMN Adenylyltransferase (EC 2.7.7.2), encoded by 1116030.3.17_19_17.peg.
- FMN + H+ + NADH → Reduced FMN + NAD+ in the cytosol. FMN reductase (EC 1.5.1.29), encoded by WP_001028095.1 or EC2866750_RS04905.
- 2,5-Diamino-6-(ribosylamino)-4-(3H)-pyrimidinone 5-phosphate + H2O + H+ → 5-Amino-6-(5-phosphoribosylamino)uracil + Ammonium in the cytosol. diaminohydroxyphosphoribosylaminopryrimidine deaminase (25drapp) (EC 3.5.4.26), encoded by 1116030.3.429_2_5.peg.
- 5-Amino-6-(5-phosphoribosylamino)uracil + H+ + NADPH → 5-Amino-6-(5-phosphoribitylamino)uracil + NADP+ in the cytosol. 5-amino-6-(5-phosphoribosylamino)uracil reductase (EC 1.1.1.193), encoded by 1116030.3.429_2_5.peg.
- 5-Amino-6-(5-phosphoribitylamino)uracil + H2O → 4-(1-D-Ribitylamino)-5-aminouracil + phosphate in the cytosol. pyrimidine phosphatase (EC 3.1.3.-), encoded by WP_001388000.1.
- 4 Fe2+ + 4 H+ + O2 → 4 Fe3+ + 2 H2O in the cytosol. Ferroxidase (EC 1.16.3.1), encoded by EC2866750_RS04210.
- GTP + 3 H2O → 2,5-Diamino-6-hydroxy-4-(5-phosphoribosylamino)-pyrimidine + Formate + 2 H+ + Diphosphate in the cytosol. GTP cyclohydrolase II (EC 3.5.4.25), encoded by 1116030.3.1333.peg.
- 2,5-Diamino-6-hydroxy-4-(5-phosphoribosylamino)-pyrimidine + H2O + H+ → 5-Amino-6-(5-phosphoribosylamino)uracil + Ammonium in the cytosol. diaminohydroxyphosphoribosylaminopyrimidine deaminase (EC 3.5.4.26), encoded by (EC2866750_RS02155 and EC2866750_RS02155) or (EC2866750_RS16020 or WP_001295158.1).
- ATP + GTP → AMP + Guanosine 3-diphosphate 5-triphosphate + H+ in the cytosol. GTP diphosphokinase (EC 2.7.6.5), encoded by EC2866750_RS15380 or EC2866750_RS20935 or WP_000226815.1.
- H2O + NMN → phosphate + N-Ribosylnicotinamide in the cytosol. 5-Nucleotidase (dTMP) (EC 3.1.3.35, 3.1.3.5, 3.1.3.89), encoded by EC2866750_RS02505 or EC2866750_RS23125.